Glyoxylate Metabolism in an organism or community that the file does not name
Subsystem of iVM679 (opencobra/m_model_collection), a genome-scale metabolic model of an organism or community that the file does not name. It holds 3 reactions.
The model file names no subsystems; reactions are grouped by the subsystem or pathway that their identifiers have in BiGG, VMH, KEGG or MetaCyc, so a group may be only a fragment of its pathway.

- h2o + nad + 4hglusa <-> e4hglu + 2 h + nadh in the cytoplasm. L-4-hydroxyglutamate semialdehyde dehydrogenase, cytosol (EC 1.2.1, 1.2.1.88), no gene assigned.
- nadph + h + glx -> glyclt + nadp in the cytoplasm. Glycolate dehydrogenase (NADP) (EC 1.1.1.79), no gene assigned.
- atp + glyc-R -> h + adp + 3pg in the cytoplasm. glycerate kinase (EC 2.7.1.31), no gene assigned.